Terpenoid backbone biosynthesis - Pseudoalteromonas sp. PS1M3
KEGG pathway psps00900
Organism: Pseudoalteromonas sp. PS1M3 (Prokaryotes > Bacteria > other Gammaproteobacteria > Pseudoalteromonas)
The steps and any description are KEGG's general ones. This genome's genes are matched to them by orthology.
Only part of this genome's gene assignments is listed here.
Class: Metabolism > Metabolism of terpenoids and polyketides

Terpenoids, also known as isoprenoids, are a large class of natural products consisting of isoprene (C5) units. There are two biosynthetic pathways, the mevalonate pathway and the non-mevalonate pathway or the MEP/DOXP pathway, for the terpenoid building blocks: isopentenyl diphosphate (IPP) and dimethylallyl diphosphate (DMAPP). The action of prenyltransferases then generates higher-order building blocks: geranyl diphosphate (GPP), farsenyl diphosphate (FPP), and geranylgeranyl diphosphate (GGPP), which are the precursors of monoterpenoids (C10), sesquiterpenoids (C15), and diterpenoids (C20), respectively. Condensation of these building blocks gives rise to the precursors of sterols (C30) and carotenoids (C40). The MEP/DOXP pathway is absent in higher animals and fungi, but in green plants the MEP/DOXP and mevalonate pathways co-exist in separate cellular compartments. The MEP/DOXP pathway, operating in the plastids, is responsible for the formation of essential oil monoterpenes and linalyl acetate, some sesquiterpenes, diterpenes, and carotenoids and phytol. The mevalonate pathway, operating in the cytosol, gives rise to triterpenes, sterols, and most sesquiterpenes.

## C5 isoprenoid biosynthesis, non-mevalonate pathway (module M00096, partly present)
1) D-Glyceraldehyde 3-phosphate + Pyruvate <=> 1-Deoxy-D-xylulose 5-phosphate. Pyruvate + D-Glyceraldehyde 3-phosphate <=> 1-Deoxy-D-xylulose 5-phosphate + CO2 (R05636, EC 2.2.1.7). Catalysed by 1-deoxy-D-xylulose-5-phosphate synthase: dxs (PS1M3_06240).
2) 1-Deoxy-D-xylulose 5-phosphate => 2-C-Methyl-D-erythritol 4-phosphate. 2-C-Methyl-D-erythritol 4-phosphate + NADP+ <=> 1-Deoxy-D-xylulose 5-phosphate + NADPH + H+ (R05688, EC 1.1.1.267). Catalysed by 1-deoxy-D-xylulose-5-phosphate reductoisomerase: dxr (PS1M3_09950).
3) 2-C-Methyl-D-erythritol 4-phosphate => 4-(Cytidine 5'-diphospho)-2-C-methyl-D-erythritol. Reaction R05633.
4) 4-(Cytidine 5'-diphospho)-2-C-methyl-D-erythritol => 2-Phospho-4-(cytidine 5'-diphospho)-2-C-methyl-D-erythritol. 4-(Cytidine 5'-diphospho)-2-C-methyl-D-erythritol + ATP <=> 2-Phospho-4-(cytidine 5'-diphospho)-2-C-methyl-D-erythritol + ADP (R05634, EC 2.7.1.148). Catalysed by 4-diphosphocytidyl-2-C-methyl-D-erythritol kinase: ispE (PS1M3_20890).
5) 2-Phospho-4-(cytidine 5'-diphospho)-2-C-methyl-D-erythritol => 2-C-Methyl-D-erythritol 2,4-cyclodiphosphate. 2-Phospho-4-(cytidine 5'-diphospho)-2-C-methyl-D-erythritol <=> 2-C-Methyl-D-erythritol 2,4-cyclodiphosphate + CMP (R05637, EC 4.6.1.12). Catalysed by 2-C-methyl-D-erythritol 2,4-cyclodiphosphate synthase: ispF (PS1M3_24170).
6) 2-C-Methyl-D-erythritol 2,4-cyclodiphosphate => 1-Hydroxy-2-methyl-2-butenyl 4-diphosphate. 2-C-Methyl-D-erythritol 2,4-cyclodiphosphate + 2 Reduced ferredoxin <=> 1-Hydroxy-2-methyl-2-butenyl 4-diphosphate + H2O + 2 Oxidized ferredoxin (R08689, EC 1.17.7.1). Catalysed by (E)-4-hydroxy-3-methylbut-2-enyl-diphosphate synthase: ispG (PS1M3_34560). Alternatively: 1-Hydroxy-2-methyl-2-butenyl 4-diphosphate + H2O + Oxidized flavodoxin <=> 2-C-Methyl-D-erythritol 2,4-cyclodiphosphate + Reduced flavodoxin (R10859, EC 1.17.7.3). Catalysed by (E)-4-hydroxy-3-methylbut-2-enyl-diphosphate synthase: ispG.
7) 1-Hydroxy-2-methyl-2-butenyl 4-diphosphate => Isopentenyl diphosphate. 1-Hydroxy-2-methyl-2-butenyl 4-diphosphate + 2 Reduced ferredoxin + 2 H+ <=> Isopentenyl diphosphate + 2 Oxidized ferredoxin + H2O (R05884, EC 1.17.7.4). Catalysed by 4-hydroxy-3-methylbut-2-en-1-yl diphosphate reductase: ispH (PS1M3_22510).
8) Isopentenyl diphosphate <=> Dimethylallyl diphosphate. Reaction R01123.

## Further reactions
trans-Anhydromevalonate 5-phosphate => Isopentenyl phosphate. trans-Anhydromevalonate 5-phosphate <=> Isopentenyl phosphate + CO2 (R12895, EC 4.1.1.126). Catalysed by flavin prenyltransferase: ubiX (PS1M3_06690).
1-Hydroxy-2-methyl-2-butenyl 4-diphosphate => Dimethylallyl diphosphate. Dimethylallyl diphosphate + 2 Oxidized ferredoxin + H2O <=> 1-Hydroxy-2-methyl-2-butenyl 4-diphosphate + 2 Reduced ferredoxin + 2 H+ (R08210, EC 1.17.7.4). Catalysed by 4-hydroxy-3-methylbut-2-en-1-yl diphosphate reductase: ispH.
trans,trans-Farnesyl diphosphate => di-trans,poly-cis-Undecaprenyl diphosphate. trans,trans-Farnesyl diphosphate + 8 Isopentenyl diphosphate <=> di-trans,poly-cis-Undecaprenyl diphosphate + 8 Diphosphate (R06447, EC 2.5.1.31). Catalysed by undecaprenyl diphosphate synthase: uppS (PS1M3_09930).
